One subsystem of Fischerella-sp-NIES-3754 (paromita98/RECONSTRUCTION-OF-GENOME-SCALE-METABOLIC-MODEL), a genome-scale metabolic model of an organism or community that the file does not name: 19 reactions.

- CoA + 3-Oxoadipyl-CoA -> Acetyl-CoA + Succinyl-CoA in the cytosol. Succinyl-CoA:acetyl-CoA C-acyltransferase (EC 2.3.1.9, 2.3.1.16), no gene assigned.
- Acetyl-CoA + Propionyl-CoA <-> CoA + 2-Methylacetoacetyl-CoA in the cytosol. acetyl-CoA:propanoyl-CoA 2-C-acetyltransferase (EC 2.3.1.9, 2.3.1.16), no gene assigned.
- Acetyl-CoA + Butyryl-CoA <-> CoA + 3-Oxohexanoyl-CoA in the cytosol. butanoyl-CoA:acetyl-CoA C-butanoyltransferase (EC 2.3.1.9, 2.3.1.16), no gene assigned.
- Acetyl-CoA + Octanoyl-CoA <-> CoA + 3-Oxodecanoyl-CoA in the cytosol. Octanoyl-CoA:acetyl-CoA C-acyltransferase (EC 2.3.1.9, 2.3.1.16), no gene assigned.
- Acetyl-CoA + Myristoyl-CoA <-> CoA + 3-Oxopalmitoyl-CoA in the cytosol. myristoyl-CoA:acetylCoA C-myristoyltransferase (EC 2.3.1.9, 2.3.1.16), no gene assigned.
- Acetyl-CoA + Decanoyl-CoA <-> CoA + 3-Oxododecanoyl-CoA in the cytosol. Decanoyl-CoA:acetyl-CoA C-acyltransferase (EC 2.3.1.9, 2.3.1.16), no gene assigned.
- Acetyl-CoA + Hexanoyl-CoA <-> CoA + 3-Oxooctanoyl-CoA in the cytosol. Hexanoyl-CoA:acetyl-CoA C-acyltransferase (EC 2.3.1.9, 2.3.1.16), no gene assigned.
- CoA + Benzoyl acetyl-CoA <-> H+ + Acetyl-CoA + Benzoyl-CoA in the cytosol. rxn03796 (EC 2.3.1.9, 2.3.1.16), no gene assigned.
- Acetyl-CoA + Acyl-CoA <-> CoA + 3-Oxoacyl-CoA in the cytosol. Acyl-CoA:acetyl-CoA C-acyltransferase (EC 2.3.1.9, 2.3.1.16), no gene assigned.
- Acetyl-CoA + Lauroyl-CoA <-> CoA + 3-Oxotetradecanoyl-CoA in the cytosol. Lauroyl-CoA:acetyl-CoA C-acyltransferase (EC 2.3.1.9, 2.3.1.16), no gene assigned.
- Acetyl-CoA + OPC6-CoA <-> CoA + 3-Oxo-OPC8-CoA in the cytosol. rxn07681 (EC 2.3.1.9, 2.3.1.16), no gene assigned.
- Acetyl-CoA + OPC4-CoA <-> CoA + 3-Oxo-OPC6-CoA in the cytosol. rxn07685 (EC 2.3.1.9, 2.3.1.16), no gene assigned.
- Acetyl-CoA + (+)-7-Isojasmonic acid CoA <-> CoA + 3-Oxo-OPC4-CoA in the cytosol. rxn07689 (EC 2.3.1.9, 2.3.1.16), no gene assigned.
- Acetyl-CoA + (4Z,7Z,10Z,13Z,16Z,19Z)-Docosahexaenoyl-CoA <-> CoA + (6Z,9Z,12Z,15Z,18Z,21Z)-3-Oxotetracosahexa-6,9,12,15,18,21-enoyl-CoA in the cytosol. rxn07727 (EC 2.3.1.9, 2.3.1.16), no gene assigned.
- Acetyl-CoA + (4Z,7Z,10Z,13Z,16Z)-Docosapentaenoyl-CoA <-> CoA + (6Z,9Z,12Z,15Z,18Z)-3-Oxotetracosapenta-6,9,12,15,18-enoyl-CoA in the cytosol. rxn07743 (EC 2.3.1.9, 2.3.1.16), no gene assigned.
- CoA + 7-Methyl-3-oxo-6-octenoyl-CoA <-> Acetyl-CoA + 5-Methylhex-4-enoyl-CoA in the cytosol. 7-methyl-3-oxo-6-octenoyl-CoA:acetyl-CoA C-acyltransferase (EC 2.3.1.9, 2.3.1.16), no gene assigned.
- CoA + 5-Methyl-3-oxo-4-hexenoyl-CoA <-> H+ + Acetyl-CoA + Dimethylacryloyl-CoA in the cytosol. 3-methylcrotonyl-CoA:acetyl-CoA C-acyltransferase (EC 2.3.1.9, 2.3.1.16), no gene assigned.
- CoA + 3alpha,7alpha-Dihydroxy-5beta-24-oxocholestanoyl-CoA -> Propionyl-CoA + Chenodeoxyglycocholoyl-CoA in the cytosol. acetyl-CoA C-acyltransferase, putative / 3-ketoacyl-CoA thiolase, putative (EC 2.3.1.9, 2.3.1.16), no gene assigned.
- CoA + 3-Oxostearoyl-CoA -> H+ + Acetyl-CoA + Palmitoyl-CoA in the cytosol. 3-ketoacyl-CoA thiolase (EC 2.3.1.9, 2.3.1.16), no gene assigned.

Subsystem: 10-trans-heptadecenoyl-CoA degradation (MFE-dependent, yeast)